Cardiolipin Biosynthesis CL(11:0/18:2(9Z,11Z)/22:0/22:0) (SMP0185302)

Organism: Homo sapiens
Category: Metabolite Pathway / Metabolic

Description
Cardiolipin (CL) is an important component of the inner mitochondrial membrane where it constitutes about 20% of the total lipid composition. It is essential for the optimal function of numerous enzymes that are involved in mitochondrial energy metabolism (Wikipedia). Cardiolipin biosynthesis occurs mainly in the mitochondria, but there also exists an alternative synthesis route for CDP-diacylglycerol that takes place in the endoplasmic reticulum. This second route may supplement this pathway. All membrane-localized enzymes are coloured dark green in the image. First, dihydroxyacetone phosphate (or glycerone phosphate) from glycolysis is used by the cytosolic enzyme glycerol-3-phosphate dehydrogenase [NAD(+)] to synthesize sn-glycerol 3-phosphate. Second, the mitochondrial outer membrane enzyme glycerol-3-phosphate acyltransferase esterifies an acyl-group to the sn-1 position of sn-glycerol 3-phosphate to form 1-acyl-sn-glycerol 3-phosphate (lysophosphatidic acid or LPA). Third, the enzyme 1-acyl-sn-glycerol-3-phosphate acyltransferase converts LPA into phosphatidic acid (PA or 1,2-diacyl-sn-glycerol 3-phosphate) by esterifying an acyl-group to the sn-2 position of the glycerol backbone. PA is then transferred to the inner mitochondrial membrane to continue cardiolipin synthesis. Fourth, magnesium-dependent phosphatidate cytidylyltransferase catalyzes the conversion of PA into CDP-diacylglycerol. Fifth, CDP-diacylglycerol--glycerol-3-phosphate 3-phosphatidyltransferase synthesizes phosphatidylglycerophosphate (PGP). Sixth, phosphatidylglycerophosphatase and protein-tyrosine phosphatase dephosphorylates PGP to form phosphatidylglycerol (PG). Last, cardiolipin synthase catalyzes the synthesis of cardiolipin by transferring a phosphatidyl group from a second CDP-diacylglycerol to PG. It requires a divalent metal cation cofactor.

Reactions among these elements
1. Dihydroxyacetone phosphate + NADH => Glycerol 3-phosphate + NAD; enzyme: Glycerol-3-phosphate dehydrogenase [NAD(+)], cytoplasmic (GPD1)

Proteins
Glycerol-3-phosphate dehydrogenase [NAD(+)], cytoplasmic (GPD1, P21695); 1-Acyl-sn-glycerol-3-phosphate acyltransferase epsilon (AGPAT5, Q9NUQ2); Phosphatidate cytidylyltransferase 2 (CDS2, O95674); CDP-diacylglycerol--glycerol-3-phosphate 3-phosphatidyltransferase, mitochondrial (PGS1, Q32NB8); Phosphatidylglycerophosphatase and protein-tyrosine phosphatase 1 (PTPMT1, Q8WUK0); Cardiolipin synthase (CRLS1, Q9UJA2); Glycerol-3-phosphate acyltransferase

Genes in the diagram
GPAM

Metabolites
(9Z,11Z)-Octadecadienoyl-CoA; CDP-DG(22:0/22:0); Coenzyme A; Cytidine monophosphate; Cytidine triphosphate; Dihydroxyacetone phosphate; Glycerol 3-phosphate; Hydrogen Ion; NAD; NADH; PG(16:0/16:0); Phosphate; Pyrophosphate; Undecanoyl-CoA; Water

References
PMID 16678169, PMID 21173190, PMID 22409430, PMID 16460752, PMID 24549054, PMID 7772607, PMID 14702039, PMID 17974005